Cardiolipin Biosynthesis CL(14:0/20:5(5Z,8Z,11Z,14Z,17Z)/20:5(5Z,8Z,11Z,14Z,17Z)/16:0) (SMP0202376)

Organism: Homo sapiens
Category: Metabolic

Description
Cardiolipin (CL) is an important component of the inner mitochondrial membrane where it constitutes about 20% of the total lipid composition. It is essential for the optimal function of numerous enzymes that are involved in mitochondrial energy metabolism (Wikipedia). Cardiolipin biosynthesis occurs mainly in the mitochondria, but there also exists an alternative synthesis route for CDP-diacylglycerol that takes place in the endoplasmic reticulum. This second route may supplement this pathway. All membrane-localized enzymes are coloured dark green in the image. First, dihydroxyacetone phosphate (or glycerone phosphate) from glycolysis is used by the cytosolic enzyme glycerol-3-phosphate dehydrogenase [NAD(+)] to synthesize sn-glycerol 3-phosphate. Second, the mitochondrial outer membrane enzyme glycerol-3-phosphate acyltransferase esterifies an acyl-group to the sn-1 position of sn-glycerol 3-phosphate to form 1-acyl-sn-glycerol 3-phosphate (lysophosphatidic acid or LPA). Third, the enzyme 1-acyl-sn-glycerol-3-phosphate acyltransferase converts LPA into phosphatidic acid (PA or 1,2-diacyl-sn-glycerol 3-phosphate) by esterifying an acyl-group to the sn-2 position of the glycerol backbone. PA is then transferred to the inner mitochondrial membrane to continue cardiolipin synthesis. Fourth, magnesium-dependent phosphatidate cytidylyltransferase catalyzes the conversion of PA into CDP-diacylglycerol. Fifth, CDP-diacylglycerol--glycerol-3-phosphate 3-phosphatidyltransferase synthesizes phosphatidylglycerophosphate (PGP). Sixth, phosphatidylglycerophosphatase and protein-tyrosine phosphatase dephosphorylates PGP to form phosphatidylglycerol (PG). Last, cardiolipin synthase catalyzes the synthesis of cardiolipin by transferring a phosphatidyl group from a second CDP-diacylglycerol to PG. It requires a divalent metal cation cofactor.

Reactions among these elements
1. Dihydroxyacetone phosphate + NADH => Glycerol 3-phosphate + NAD; catalysed by Glycerol-3-phosphate dehydrogenase [NAD(+)], cytoplasmic (GPD1)
2. CDP-DG(14:0/20:5(5Z,8Z,11Z,14Z,17Z)) + Glycerol 3-phosphate => PGP(14:0/20:5(5Z,8Z,11Z,14Z,17Z)) + Cytidine monophosphate; catalysed by CDP-diacylglycerol--glycerol-3-phosphate 3-phosphatidyltransferase, mitochondrial
3. Tetradecanoyl-CoA  + Glycerol 3-phosphate => Coenzyme A + LysoPA(14:0/0:0); catalysed by Glycerol-3-phosphate acyltransferase (GPAM), glycerol-3-phosphate acyltransferase
4. LysoPA(14:0/0:0) + Eicosapentaenoyl-CoA => Coenzyme A + PA(14:0/20:5(5Z,8Z,11Z,14Z,17Z)); catalysed by 1-Acyl-sn-glycerol-3-phosphate acyltransferase epsilon

Proteins
Glycerol-3-phosphate dehydrogenase [NAD(+)], cytoplasmic (GPD1, P21695); 1-Acyl-sn-glycerol-3-phosphate acyltransferase epsilon (AGPAT5, Q9NUQ2); Phosphatidate cytidylyltransferase 2 (CDS2, O95674); CDP-diacylglycerol--glycerol-3-phosphate 3-phosphatidyltransferase, mitochondrial (PGS1, Q32NB8); Phosphatidylglycerophosphatase and protein-tyrosine phosphatase 1 (PTPMT1, Q8WUK0); Cardiolipin synthase (CRLS1, Q9UJA2); Glycerol-3-phosphate acyltransferase

Genes in the diagram
GPAM

Metabolites
CDP-DG(14:0/20:5(5Z,8Z,11Z,14Z,17Z)); Coenzyme A; Cytidine monophosphate; Cytidine triphosphate; Dihydroxyacetone phosphate; Eicosapentaenoyl-CoA; Glycerol 3-phosphate; Hydrogen Ion; LysoPA(14:0/0:0); NAD; NADH; PA(14:0/20:5(5Z,8Z,11Z,14Z,17Z)); PG(16:0/16:0); PGP(14:0/20:5(5Z,8Z,11Z,14Z,17Z)); Phosphate; Pyrophosphate; Tetradecanoyl-CoA ; Water

References
PMID 16678169, PMID 21173190, PMID 22409430, PMID 16460752, PMID 24549054, PMID 7772607, PMID 14702039, PMID 17974005